One subsystem of AGORA2 Salmonella enterica subsp enterica serovar Agona str 43 E 09, a genome-scale metabolic model of Salmonella enterica subsp enterica serovar Agona str 43 E 09, version 2.01: 3 reactions and 2 genes.

1. 3-Hydroxy-OPC4-CoA :NAD+ Oxidoreductase
   3-Hydroxy-OPC4-CoA + Nicotinamide adenine dinucleotide ⇌ 3-Oxo-OPC4-CoA + proton + Nicotinamide adenine dinucleotide - reduced  (cytosol)
   Genes: SA43_RS24180 or SA43_RS07620

2. 3-Hydroxy-OPC6-CoA:NAD+ Oxidoreductase
   3-Hydroxy-OPC6-CoA + Nicotinamide adenine dinucleotide ⇌ 3-Oxo-OPC6-CoA + proton + Nicotinamide adenine dinucleotide - reduced  (cytosol)
   Genes: SA43_RS24180 or SA43_RS07620

3. 3-Hydroxy-OPC8-CoA:NAD+ Oxidoreductase
   3-Hydroxy-OPC8-CoA + Nicotinamide adenine dinucleotide ⇌ 3-Oxo-OPC8-CoA + proton + Nicotinamide adenine dinucleotide - reduced  (cytosol)
   Genes: SA43_RS07620 or SA43_RS24180

Subsystem: Fatty acid biosynthesis